One subsystem of Agrobacterium_tumefaciens_str._C58_SEED_model (yw595/SEED), a genome-scale metabolic model of Agrobacterium fabrum str. C58: 7 reactions and 9 genes.
The model file names no subsystems; reactions are grouped by the subsystem or pathway that their identifiers have in BiGG, VMH, KEGG or MetaCyc, so a group may be only a fragment of its pathway.

1. 5-methyltetrahydrofolate:NAD+ oxidoreductase, EC 1.5.1.20
   NAD + 5-Methyltetrahydrofolate <=> NADH + H+ + 5-10-Methylenetetrahydrofolate  (cytosol)
   Genes: (peg.2136) or (peg.1778) or (peg.1441)

2. 5,10-methylenetetrahydrofolate:NADP+ oxidoreductase, EC 1.5.1.5
   NADP + 5-10-Methylenetetrahydrofolate <=> NADPH + 5-10-Methenyltetrahydrofolate  (cytosol)
   Genes: peg.584

3. 5,10-Methenyltetrahydrofolate 5-hydrolase(decyclizing), EC 6.3.4.3
   H2O + 5-10-Methenyltetrahydrofolate <=> H+ + 10-Formyltetrahydrofolate  (cytosol)
   Genes: peg.584

4. 5-methyltetrahydrofolate:NADP+ oxidoreductase, EC 1.5.1.20
   NADP + 5-Methyltetrahydrofolate <=> NADPH + H+ + 5-10-Methylenetetrahydrofolate  (cytosol)
   Genes: (peg.2136) or (peg.1778) or (peg.1441)

5. 5-Formyltetrahydrofolate cyclo-ligase (ADP-forming), EC 6.3.3.2
   ATP + 5-Formyltetrahydrofolate => ADP + Phosphate + 5-10-Methenyltetrahydrofolate  (cytosol)
   Genes: peg.3564

6. 5,6,7,8-Tetrahydrofolate:NADP+ oxidoreductase, EC 1.5.1.3
   NADP + Tetrahydrofolate <=> NADPH + H+ + Dihydrofolate  (cytosol)
   Genes: (peg.2057) or (peg.4392) or (peg.1234) or (peg.1147)

7. Dihydrofolate:NADP+ oxidoreductase, EC 1.5.1.3
   NADP + Dihydrofolate <=> NADPH + H+ + Folate  (cytosol)
   Genes: (peg.2057) or (peg.4392) or (peg.1234) or (peg.1147)

Subsystem: One carbon pool by folate